One subsystem of AGORA2 Staphylococcus aureus subsp aureus MN8, a genome-scale metabolic model of Staphylococcus aureus subsp aureus MN8, version 2.01: 3 reactions and 1 gene.

- H2O + 1D-myo-inositol 1-phosphate(2-) => myo-inositol + phosphate in the cytosol. Myo-Inositol 1-Phosphatase (EC 3.1.3.25), encoded by HMPREF0769_RS14130.
- H2O + 1D-myo-inositol 3-phosphate(2-) => myo-inositol + phosphate in the cytosol. Myo-Inositol 3-Phosphatase (EC 3.1.3.25), encoded by HMPREF0769_RS14130.
- H2O + 1D-myo-inositol 4-phosphate(2-) => myo-inositol + phosphate in the cytosol. Myo-Inositol 4-Phosphatase (EC 3.1.3.25), encoded by HMPREF0769_RS14130.

Subsystem: Inositol phosphate metabolism